AGORA2 Escherichia coli DEC3E: Pentose phosphate pathway
Organism: Escherichia coli DEC3E
29 reactions and 33 genes.

reaction | equation | compartment | EC | gene rule | PMID
5-dehydro-D-gluconate reductase | 5-Dehydro-D-gluconate + H+ + NADPH <=> D-gluconate + NADP+ | cytosol | 1.1.1.69 | - | -
gluconokinase | ATP + D-gluconate => 6-Phospho-D-gluconate + ADP + H+ | cytosol | 2.7.1.12 | (BC54_RS05070 or WP_000108330.1) or (BC54_RS05070 or WP_000108330.1) | -
6-phosphogluconate dehydratase | 6-Phospho-D-gluconate => 2-Dehydro-3-deoxy-D-gluconate 6-phosphate + H2O | cytosol | 4.2.1.12 | 868147.3.2653_2.peg | -
2-dehydro-3-deoxy-phosphogluconate aldolase | 2-Dehydro-3-deoxy-D-gluconate 6-phosphate => Glyceraldehyde 3-phosphate + Pyruvate | cytosol | 4.1.2.14 | - | -
2-Deoxy-D-ribose-5-phosphate acetaldehyde-lyase | 2-deoxy-D-ribose 5-phosphate(2-) <=> Acetaldehyde + Glyceraldehyde 3-phosphate | cytosol | 4.1.2.4 | BC54_RS24670 | -
Transaldolase | Glyceraldehyde 3-phosphate + Sedoheptulose 7-phosphate <=> D-Erythrose 4-phosphate + D-Fructose 6-phosphate | cytosol | 2.2.1.2 | 868147.3.123_41.peg or 868147.3.3525_41.peg | -
Sedoheptulose 1,7-bisphosphate D-glyceraldehyde-3-phosphate-lyase | Sedoheptulose 1,7-bisphosphate <=> Dihydroxyacetone phosphate + D-Erythrose 4-phosphate | cytosol | 4.1.2.13 | BC54_RS07340 or BC54_RS11750 or WP_000440775.1 | -
Transketolase | D-Erythrose 4-phosphate + D-xylulose 5-phosphate(2-) <=> D-Fructose 6-phosphate + Glyceraldehyde 3-phosphate | cytosol | 2.2.1.1 | 868147.3.3526_42.peg or 868147.3.4077_42.peg | -
D-xylulose-5-phosphate:thiamin diphosphate glycolaldehydetransferase | H+ + Thiamine diphosphate + D-xylulose 5-phosphate(2-) <=> alpha,beta-Dihydroxyethyl-ThDP + Glyceraldehyde 3-phosphate | cytosol | - | WP_000006821.1 | -
Transketolase | alpha-D-Ribose 5-phosphate + D-xylulose 5-phosphate(2-) <=> Glyceraldehyde 3-phosphate + Sedoheptulose 7-phosphate | cytosol | 2.2.1.1 | 868147.3.3526_42.peg or 868147.3.4077_42.peg | -
ATPSedoheptulose 7-phosphate 1-phosphotransferase | ATP + Sedoheptulose 7-phosphate => ADP + H+ + Sedoheptulose 1,7-bisphosphate | cytosol | 2.7.1.11 | BC54_RS02240 | -
Phosphogluconate Dehydrogenase | 6-Phospho-D-gluconate + NADP+ => CO2 + NADPH + D-ribulose 5-phosphate(2-) | cytosol | 1.1.1.351, 1.1.1.44 | 868147.3.2969_18.peg | -
Ribulose 5-Phosphate 3-Epimerase | D-ribulose 5-phosphate(2-) <=> D-xylulose 5-phosphate(2-) | cytosol | 5.1.3.1 | WP_000816280.1 or BC54_RS05355 | -
Ribose-5-Phosphate Isomerase | alpha-D-Ribose 5-phosphate <=> D-ribulose 5-phosphate(2-) | cytosol | 5.3.1.6 | - | -
Deoxyribokinase | ATP + 2-deoxy-D-ribose => 2-deoxy-D-ribose 5-phosphate(2-) + ADP + H+ | cytosol | 2.7.1.15 | BC54_RS03085 or WP_000621641.1 or WP_001300603.1 | -
2-Deoxy-D-Ribose 1-Phosphate 1, 5-Phosphomutase Ec:5.4.2.7 | 2-Deoxy-D-ribose 1-phosphate <=> 2-deoxy-D-ribose 5-phosphate(2-) | cytosol | 5.4.2.7 | (BC54_RS24660 or WP_000816471.1) or BC54_RS01410 | -
glucose 6-phosphate dehydrogenase | D-Glucose 6-phosphate + NADP+ => 6-phospho-D-glucono-1,5-lactone + H+ + NADPH | cytosol | - | BC54_RS13615 or WP_000301737.1 | -
6-Phosphogluconolactonase | 6-phospho-D-glucono-1,5-lactone + H2O => 6-Phospho-D-gluconate + H+ | cytosol | 3.1.1.31 | 868147.3.966_32.peg | -
Glucose dehydrogenase (ubiquinone-8 as acceptor), periplasmatic | D-glucose [periplasm] + H2O [periplasm] + Ubiquinone-8 [cytosol] => D-gluconate [periplasm] + H+ [periplasm] + Ubiquinol-8 [cytosol] | several | - | - | -
beta-D-Glucose:quinone 1-oxoreductase (menaquinone) | beta D-glucose + Menaquinone 8 <=> Gluconolactone + Menaquinol 8 | cytosol | - | 868147.3.245_17.peg | -
beta-D-Glucose:quinone 1-oxoreductase (ubiquinone), irreversible | beta D-glucose + Ubiquinone-8 => Gluconolactone + Ubiquinol-8 | cytosol | - | 868147.3.245_17.peg | -
ATP:Sedoheptulose 1-Phosphotransferase | Sedoheptulose + ATP <=> Sedoheptulose 1-phosphate + ADP + H+ | cytosol | 2.7.1.3 | BC54_RS02115 | -
L-idonate 5-dehydrogenase | 5-Dehydro-D-gluconate + H+ + NADH <=> L-Idonate + NAD+ | cytosol | 1.1.1.264 | - | -
Phosphopentomutase | alpha-D-Ribose 1-phosphate <=> alpha-D-Ribose 5-phosphate | cytosol | 5.4.2.-, 5.4.2.2, 5.4.2.7 | (BC54_RS24660 or WP_000816471.1) or BC54_RS01410 | -
Phosphoribosylpyrophosphate Synthetase | ATP + alpha-D-Ribose 5-phosphate <=> AMP + H+ + 5-Phospho-alpha-D-ribose 1-diphosphate | cytosol | 2.7.6.1 | BC54_RS17085 or WP_001298109.1 | -
Ribokinase | ATP + D-ribose => ADP + H+ + alpha-D-Ribose 5-phosphate | cytosol | 2.7.1.15 | WP_000621641.1 or WP_001300603.1 or BC54_RS03085 | -
D-Ribulokinase | ATP + D-ribulose => ADP + H+ + D-ribulose 5-phosphate(2-) | cytosol | 2.7.1.47 | (WP_000951872.1 or BC54_RS24260) or (WP_001195634.1 or BC54_RS11715) | -
L-ribulokinase (L-ribulose) | ATP + L-Ribulose => ADP + H+ + L-Ribulose 5-phosphate | cytosol | 2.7.1.16 | BC54_RS24260 or WP_000951872.1 | -
Xylulokinase | ATP + D-xylulose => ADP + H+ + D-xylulose 5-phosphate(2-) | cytosol | 2.7.1.17 | - | -

Genes: BC54_RS03085, WP_000621641.1, WP_001300603.1, BC54_RS24670, 868147.3.2653_2.peg, BC54_RS07340, BC54_RS11750, WP_000440775.1, BC54_RS13615, WP_000301737.1, 868147.3.2969_18.peg, BC54_RS05070, WP_000108330.1, 868147.3.245_17.peg, BC54_RS02115, BC54_RS02240, 868147.3.966_32.peg, BC54_RS24660, WP_000816471.1, BC54_RS01410, BC54_RS17085, WP_001298109.1, WP_000951872.1, BC54_RS24260, WP_001195634.1, BC54_RS11715, WP_000816280.1, BC54_RS05355, 868147.3.123_41.peg, 868147.3.3525_41.peg, WP_000006821.1, 868147.3.3526_42.peg, 868147.3.4077_42.peg